Carbon fixation in photosynthetic organisms - Enterobacter sp. JBIWA008
KEGG pathway env00710
Organism: Enterobacter sp. JBIWA008 (Prokaryotes > Bacteria > Enterobacteria > Enterobacter)
Genes are placed on KEGG's reference pathway by orthology. The organism may not use every step.
Only part of this genome's gene assignments is listed here.
Class: Metabolism > Energy metabolism

CAM (Crassulacean acid metabolism), dark (module M00168, complete in this genome)
1. Phosphoenolpyruvate + CO2 => Oxaloacetate. Orthophosphate + Oxaloacetate <=> H2O + Phosphoenolpyruvate + CO2 (R00345, EC 4.1.1.31). Catalysed by phosphoenolpyruvate carboxylase: ppc (KGP24_22555).
2. Oxaloacetate => (S)-Malate. (S)-Malate + NAD+ <=> Oxaloacetate + NADH + H+ (R00342, EC 1.1.1.37). Catalysed by malate dehydrogenase: mdh (KGP24_20890).

Reductive pentose phosphate cycle (Calvin cycle) (module M00165, partly present)
1. CO2 + D-Ribulose 1,5-bisphosphate => 3-Phospho-D-glycerate. Reaction R00024.
2. 3-Phospho-D-glycerate => 3-Phospho-D-glyceroyl phosphate. ATP + 3-Phospho-D-glycerate <=> ADP + 3-Phospho-D-glyceroyl phosphate (R01512, EC 2.7.2.3). Catalysed by phosphoglycerate kinase: pgk (KGP24_19100).
3. 3-Phospho-D-glyceroyl phosphate => D-Glyceraldehyde 3-phosphate. D-Glyceraldehyde 3-phosphate + Orthophosphate + NAD+ <=> 3-Phospho-D-glyceroyl phosphate + NADH + H+ (R01061, EC 1.2.1.12). Catalysed by glyceraldehyde 3-phosphate dehydrogenase (phosphorylating): gapA (KGP24_09875), gap (KGP24_11535), gap (KGP24_13650).
4. D-Glyceraldehyde 3-phosphate <=> Glycerone phosphate (R01015, EC 5.3.1.1). Catalysed by triosephosphate isomerase (TIM): tpiA (KGP24_22695).
5. D-Glyceraldehyde 3-phosphate + Glycerone phosphate => D-Fructose 1,6-bisphosphate. D-Fructose 1,6-bisphosphate <=> Glycerone phosphate + D-Glyceraldehyde 3-phosphate (R01068, EC 4.1.2.13). Catalysed by fructose-bisphosphate aldolase, class I: fbaB (KGP24_15225).
6. D-Fructose 1,6-bisphosphate => D-Fructose 6-phosphate. D-Fructose 1,6-bisphosphate + H2O <=> D-Fructose 6-phosphate + Orthophosphate (R00762, EC 3.1.3.11). Catalysed by fructose-1,6-bisphosphatase II: glpX (KGP24_22675); fructose-1,6-bisphosphatase I: fbp (KGP24_02565).
7. D-Fructose 6-phosphate + D-Glyceraldehyde 3-phosphate => D-Erythrose 4-phosphate + D-Xylulose 5-phosphate. Reaction R01067.
8. D-Erythrose 4-phosphate + Glycerone phosphate => Sedoheptulose 1,7-bisphosphate. Sedoheptulose 1,7-bisphosphate <=> Glycerone phosphate + D-Erythrose 4-phosphate (R01829, EC 4.1.2.13). Catalysed by fructose-bisphosphate aldolase, class I: fbaB.
9. From the product of step 7: D-Erythrose 4-phosphate + D-Fructose 6-phosphate => Sedoheptulose 7-phosphate + D-Glyceraldehyde 3-phosphate. Sedoheptulose 7-phosphate + D-Glyceraldehyde 3-phosphate <=> D-Erythrose 4-phosphate + D-Fructose 6-phosphate (R08575, EC 2.2.1.2). Catalysed by transaldolase: tal (KGP24_03460), tal (KGP24_16540).
10. From the product of step 8: Sedoheptulose 1,7-bisphosphate => Sedoheptulose 7-phosphate. Reaction R01845.
11. Sedoheptulose 7-phosphate + D-Glyceraldehyde 3-phosphate => D-Ribose 5-phosphate + D-Xylulose 5-phosphate. Reaction R01641.
12. D-Ribose 5-phosphate <=> D-Ribulose 5-phosphate (R01056, EC 5.3.1.6). Catalysed by ribose 5-phosphate isomerase A: rpiA (KGP24_19070).
13. From the product of step 11: D-Xylulose 5-phosphate => D-Ribulose 5-phosphate. Reaction R01529.
14. D-Ribulose 5-phosphate => D-Ribulose 1,5-bisphosphate. Reaction R01523.

Further reactions
  Oxaloacetate => Phosphoenolpyruvate. ATP + Oxaloacetate <=> ADP + Phosphoenolpyruvate + CO2 (R00341, EC 4.1.1.49). Catalysed by phosphoenolpyruvate carboxykinase (ATP): pckA (KGP24_21640).

Modules complete in this genome
  CAM (Crassulacean acid metabolism), dark (M00168)
